Ubiquinone and other terpenoid-quinone biosynthesis in Bacteroidales bacterium H8
Subsystem of 1807756.0 (lanl/friendlyNets), a genome-scale metabolic model of Bacteroidales bacterium H8. It holds 12 reactions and 7 genes.
The model file names no subsystems; reactions are grouped by the subsystem or pathway that their identifiers have in BiGG, VMH, KEGG or MetaCyc, so a group may be only a fragment of its pathway.

- 2-Oxoglutarate + L-Tyrosine <=> L-Glutamate + p-hydroxyphenylpyruvate in the cytosol. L-Tyrosine:2-oxoglutarate aminotransferase (EC 2.6.1.1, 2.6.1.5, 2.6.1.57), encoded by MDA3823045.1 or MDA3822696.1 or MDA3823002.1.
- Chorismate => 4-Hydroxybenzoate + Pyruvate in the cytosol. chorismate pyruvate-lyase (4-hydroxybenzoate-forming) (EC 4.1.3.40), no gene assigned.
- 4-Hydroxybenzoate + Farnesylfarnesylgeraniol => 3-Octaprenyl-4-hydroxybenzoate + PPi + H+ in the cytosol. all-trans-octaprenyl-diphosphate:4-hydroxybenzoate 3-octaprenyltransferase (EC 2.5.1.-, 2.5.1.39), no gene assigned.
- Chorismate => Isochorismate in the cytosol. Chorismate hydroxymutase (EC 5.4.4.2, 5.4.99.6), no gene assigned.
- 2-Oxoglutarate + H+ + Isochorismate => 2-Succinyl-5-enolpyruvyl-6-hydroxy-3-cyclohexene-1-carboxylate + CO2 in the cytosol. 2-succinyl-5-enolpyruvyl-6-hydroxy-3-cyclohexene-1-carboxylate synthase (EC 2.2.1.9), encoded by MDA3821610.1.
- 2-Succinyl-5-enolpyruvyl-6-hydroxy-3-cyclohexene-1-carboxylate => Pyruvate + SHCHC in the cytosol. 2-succinyl-6-hydroxy-2,4-cyclohexadiene-1-carboxylate synthase (EC 4.2.99.20), no gene assigned.
- SHCHC => H2O + Succinylbenzoate in the cytosol. (1R,6R)-6-hydroxy-2-succinylcyclohexa-2,4-diene-1-carboxylate hydrolyase (2-succinylbenzoate-forming) (EC 4.2.1.113), encoded by MDA3822323.1.
- Succinylbenzoate + ATP + CoA => PPi + AMP + H+ + Succinylbenzoyl-CoA in the cytosol. O-Succinylbenzoate:CoA ligase (AMP-forming) (EC 6.2.1.26), encoded by MDA3822322.1.
- H+ + Succinylbenzoyl-CoA => 1,4-Dihydroxy-2-naphthoyl-CoA + H2O in the cytosol. 4-(2-carboxyphenyl)-4-oxobutanoyl-CoA dehydratase (cyclizing) (EC 4.1.3.36), encoded by MDA3821460.1.
- 2-Octaprenyl-6-methoxyphenol + NADPH + O2 => H2O + NADP + H+ + 2-Octaprenyl-6-methoxy-1,4-benzoquinone in the cytosol. rxn03396 (EC 1.14.13.-), no gene assigned.
- 2-Octaprenyl-6-methoxy-1,4-benzoquinone + S-Adenosyl-L-methionine => 2-Octaprenyl-3-methyl-6-methoxy-1,4-benzoquinone + S-Adenosyl-homocysteine + H+ in the cytosol. rxn03397_c0 (EC 2.1.1.201), no gene assigned.
- NADPH + O2 + H+ + 2-Octaprenyl-3-methyl-6-methoxy-1,4-benzoquinone => 2-Octaprenyl-3-methyl-5-hydroxy-6-methoxy-1,4-benzoquinone + H2O + NADP in the cytosol. 2-Octaprenyl-3-methyl-6-methoxy-1,4-benzoquinone ,NADPH2:oxygen oxidoreductase (EC 1.14.13.-), no gene assigned.

Genes: MDA3823045.1, MDA3822696.1, MDA3823002.1, MDA3821610.1, MDA3821460.1, MDA3822322.1, MDA3822323.1